4-hydroxy-2(1H)-quinolone biosynthesis in Enterobacter hormaechei
Subsystem of Enterobacter-Hormaechei (paromita98/RECONSTRUCTION-OF-GENOME-SCALE-METABOLIC-MODEL), a genome-scale metabolic model of Enterobacter hormaechei. It holds 4 reactions and 3 genes.

1. chorismate pyruvate-lyase (amino-accepting; anthranilate-forming) (rxn00726_c0), EC 4.1.3.27
   NH3 + Chorismate => H2O + H+ + Pyruvate + Anthranilate  (cytosol)
   Genes: (NZ_CP035385_1_2623160_2624719 or NZ_CP035385_1_2789225_2790550) and NZ_CP035385_1_4397604_4397044
   KEGG R00985; MetaNetX MNXR95844

2. Anthranilate:CoA ligase (AMP-forming) (rxn00723_c0), EC 6.2.1.32
   ATP + CoA + Anthranilate => PPi + AMP + Anthranilyl-CoA  (cytosol)
   KEGG R00982; MetaNetX MNXR106771

3. Chorismate pyruvate-lyase (amino-accepting) (rxn00727_c0), EC 4.1.3.27
   L-Glutamine + Chorismate => H+ + Pyruvate + L-Glutamate + Anthranilate  (cytosol)
   Genes: (NZ_CP035385_1_2623160_2624719 or NZ_CP035385_1_2789225_2790550) and NZ_CP035385_1_4397604_4397044
   KEGG R00986; MetaNetX MNXR95843

4. N-Methylanthranilate:CoA ligase (AMP-forming) (rxn05125_c0), EC 6.2.1.32
   ATP + CoA + N-Methylanthranilate => PPi + AMP + N-Methylanthraniloyl-CoA  (cytosol)
   KEGG R07416; MetaNetX MNXR111059